One subsystem of AGORA2 Enterococcus faecium HF50104, a genome-scale metabolic model of Enterococcus faecium HF50104, version 2.01: 29 reactions and 37 genes.

- H2O + Salicin 6-phosphate -> 2-(Hydroxymethyl)phenol + D-Glucose 6-phosphate in the cytosol. 6-phospho-beta-glucosidase (EC 3.2.1.86), encoded by SQW_RS10980 or SQW_RS06860 or SQW_RS06865. MetaNetX MNXR68225.
- D-Glucose 6-phosphate <-> beta-D-glucose 6-phosphate in the cytosol. alpha-D-Glucose 6-phosphate ketol-isomerase (EC 5.3.1.9), encoded by SQW_RS13600. MetaNetX MNXR69084.
- beta-D-glucose 6-phosphate <-> D-Fructose 6-phosphate in the cytosol. beta-D-Glucose 6-phosphate ketol-isomerase (EC 5.3.1.9), encoded by SQW_RS13600. MetaNetX MNXR82946.
- ATP + D-Fructose 6-phosphate -> ADP + D-Fructose 1,6-bisphosphate + H+ in the cytosol. Phosphofructokinase (EC 2.7.1.11), encoded by 1157480.3.1267_22.peg. MetaNetX MNXR102507.
- D-Fructose 1,6-bisphosphate <-> Dihydroxyacetone phosphate + Glyceraldehyde 3-phosphate in the cytosol. Fructose-Bisphosphate Aldolase (EC 4.1.2.13), encoded by 1157480.3.2268_4.peg or 1157480.3.348_5.peg or 1157480.3.992_5.peg. Rhea 14732; KEGG R01068; MetaNetX MNXR99459.
- Dihydroxyacetone phosphate <-> Glyceraldehyde 3-phosphate in the cytosol. Triose-Phosphate Isomerase (EC 5.3.1.1), encoded by 1157480.3.2468_45.peg. KEGG R01015; MetaNetX MNXR104918.
- Glyceraldehyde 3-phosphate + NAD+ + phosphate <-> 3-Phospho-D-glyceroyl phosphate + H+ + NADH in the cytosol. Glyceraldehyde-3-Phosphate Dehydrogenase (EC 1.2.1.12, 1.2.1.59), encoded by 1157480.3.1895_11.peg or 1157480.3.2470_11.peg. Rhea 10303; KEGG R01061; MetaNetX MNXR100040.
- 3-Phospho-D-glycerate + ATP <-> 3-Phospho-D-glyceroyl phosphate + ADP in the cytosol. Phosphoglycerate Kinase (EC 2.7.2.3), encoded by 1157480.3.2469_30.peg. Rhea 14804; KEGG R01512; MetaNetX MNXR102538.
- D-Fructose 1,6-bisphosphate + H2O -> D-Fructose 6-phosphate + phosphate in the cytosol. Fructose-Bisphosphatase (EC 3.1.3.11), encoded by 1157480.3.2499_9.peg. MetaNetX MNXR99465.
- D-Glucose 6-phosphate <-> D-Fructose 6-phosphate in the cytosol. Glucose-6-Phosphate Isomerase (EC 5.3.1.9), encoded by 1157480.3.1389_27.peg. MetaNetX MNXR102535.
- beta D-Glucose 1-phosphate <-> beta-D-glucose 6-phosphate in the cytosol. phosphoglucomutase (EC 5.4.2.2), encoded by SQW_RS11575 or SQW_RS05385 or SQW_RS09450 or SQW_RS07850. MetaNetX MNXR6562.
- D-Glucose 1-phosphate <-> D-Glucose 6-phosphate in the cytosol. Phosphoglucomutase (EC 5.4.2.2, 5.4.2.5, 5.4.2.8), encoded by SQW_RS06850. KEGG R08639; MetaNetX MNXR102548.
- H2O + Salicin 6-phosphate -> 2-(Hydroxymethyl)phenol + beta-D-glucose 6-phosphate in the cytosol. Salicin 6 phosphate glucohydrolase (EC 3.2.1.86), encoded by SQW_RS10980 or SQW_RS06860 or SQW_RS06865. MetaNetX MNXR54928.
- Arbutin 6-phosphate + H2O -> D-Glucose 6-phosphate + Hydroquinone in the cytosol. Arbutin 6-phosphate glucohydrolase (EC 3.2.1.86), encoded by SQW_RS06860 or SQW_RS06865 or SQW_RS10980. MetaNetX MNXR80352.
- Arbutin 6-phosphate + H2O -> beta-D-glucose 6-phosphate + Hydroquinone in the cytosol. Arbutin 6-phosphate glucohydrolase (EC 3.2.1.86), encoded by SQW_RS10980 or SQW_RS06865 or SQW_RS06860. MetaNetX MNXR79708.
- Acetate + ATP + CoA -> Acetyl-CoA + AMP + Diphosphate in the cytosol. Acetyl Coenzyme A Synthetase (EC 6.2.1.1), no gene assigned. Rhea 23179; KEGG R00235; MetaNetX MNXR95413.
- S-Acetyldihydrolipoamide + CoA <-> Acetyl-CoA + dihydrolipoamide in the cytosol. pyruvate dehydrogenase (dihydrolipoamide) reversible (EC 2.3.1.12), encoded by SQW_RS16320. MetaNetX MNXR55828.
- dihydrolipoamide + NAD+ -> H+ + lipoamide + NADH in the cytosol. pyruvate dehydrogenase (dihydrolipoamide dehydrogenase) (EC 1.8.1.4), encoded by SQW_RS16315 or SQW_RS08355. MetaNetX MNXR55548.
- Ethanol + NAD+ <-> Acetaldehyde + H+ + NADH in the cytosol. alcohol dehydrogenase (ethanol) (EC 1.1.1.1, 1.1.1.71), encoded by SQW_RS04555. Rhea 25293; KEGG R00754; MetaNetX MNXR95725.
- 6-Phospho-beta-D-glucosyl-(1,4)-D-glucose + H2O -> D-Glucose 6-phosphate + D-glucose in the cytosol. 6-phospho-beta-glucosidase (EC 3.2.1.86), encoded by SQW_RS06865 or SQW_RS06860 or SQW_RS10980. MetaNetX MNXR93692.
- beta D-glucose <-> D-glucose in the cytosol. aldose 1-epimerase (glucose), reversible (EC 5.1.3.3), encoded by SQW_RS05380 or SQW_RS08460 or SQW_RS05535. MetaNetX MNXR93728.
- ATP + D-glucose -> ADP + D-Glucose 6-phosphate + H+ in the cytosol. Hexokinase (D-Glucose:ATP) (EC 2.7.1.1, 2.7.1.2), encoded by SQW_RS14025. Rhea 17828; KEGG R00299; MetaNetX MNXR100612.
- D-Glycerate 2-phosphate <-> H2O + Phosphoenolpyruvate in the cytosol. Enolase (EC 4.2.1.11), encoded by 1157480.3.2467_3.peg. Rhea 10167; KEGG R00658; MetaNetX MNXR97932.
- ADP + H+ + Phosphoenolpyruvate -> ATP + Pyruvate in the cytosol. Pyruvate Kinase (EC 2.7.1.40), encoded by 1157480.3.1268_36.peg. Rhea 18160; KEGG R00200; MetaNetX MNXR103371.
- L-lactate + NAD+ <-> H+ + NADH + Pyruvate in the cytosol. L-Lactate Dehydrogenase (EC 1.1.1.27), encoded by SQW_RS09925 or SQW_RS15595. Rhea 23447; KEGG R00703; MetaNetX MNXR101040.
- ATP + D-Fructose 1-phosphate -> ADP + D-Fructose 1,6-bisphosphate + H+ in the cytosol. fructose-1-phosphate kinase (EC 2.7.1.56), encoded by (SQW_RS06680 or SQW_RS14460) and SQW_RS06680. MetaNetX MNXR2301.
- ATP + beta D-glucose -> ADP + beta-D-glucose 6-phosphate + H+ in the cytosol. ATPD-glucose 6-phosphotransferase (EC 2.7.1.1), encoded by SQW_RS14025. MetaNetX MNXR5673.
- ATP + D-Tagatose 6-phosphate -> ADP + H+ + D-Tagatose 1,6-biphosphate in the cytosol. Phosphofructokinase (EC 2.7.1.11), encoded by (SQW_RS06680 and (SQW_RS14460 or SQW_RS06680)) or SQW_RS13020. MetaNetX MNXR4173.
- D-Glycerate 2-phosphate <-> 3-Phospho-D-glycerate in the cytosol. Phosphoglycerate Mutase (EC 5.4.2.1, 5.4.2.11, 5.4.2.12), encoded by 1157480.3.1607_33.peg or 1157480.3.2588_33.peg or 1157480.3.58_33.peg. Rhea 15904; KEGG R01518; MetaNetX MNXR102547.

Genes: SQW_RS10980, SQW_RS06860, SQW_RS06865, SQW_RS04555, 1157480.3.2467_3.peg, 1157480.3.2268_4.peg, 1157480.3.348_5.peg, 1157480.3.992_5.peg, 1157480.3.2499_9.peg, SQW_RS06680, SQW_RS14460, SQW_RS13600, SQW_RS05380, SQW_RS08460, SQW_RS05535, 1157480.3.1895_11.peg, 1157480.3.2470_11.peg, SQW_RS14025, SQW_RS09925, SQW_RS15595, SQW_RS16320, SQW_RS16315, SQW_RS08355, 1157480.3.1267_22.peg, SQW_RS13020, 1157480.3.1389_27.peg, 1157480.3.2469_30.peg, 1157480.3.1607_33.peg, 1157480.3.2588_33.peg, 1157480.3.58_33.peg, SQW_RS06850, SQW_RS11575, SQW_RS05385, SQW_RS09450, SQW_RS07850, 1157480.3.1268_36.peg, 1157480.3.2468_45.peg

Subsystem: Glycolysis/gluconeogenesis